iguanae_protein (tomstoten/bionetwork_project): Porphyrin and chlorophyll metabolism
Organism: an organism or community that the file does not name
5 reactions and 6 genes.
The model file names no subsystems; reactions are grouped by the subsystem or pathway that their identifiers have in BiGG, VMH, KEGG or MetaCyc, so a group may be only a fragment of its pathway.
The model names genes by KEGG entries, such as pth:PTH_0951. These are probably homologs, not this organism's own genes.

- S-Adenosyl-L-methionine + Cobalt-precorrin 5B ⇌ S-Adenosyl-homocysteine + Cobalt-precorrin 6 + H+ in the cytosol. S-Adenosyl-L-Methionine:Cobalt-Precorrin-5B (C1)-Methyltransferase (EC 2.1.1.195), encoded by pth:PTH_0951 or fpr:FP2_02770 or fpa:FPR_29210.
- Precorrin 3B + S-Adenosyl-L-methionine ⇌ Precorrin 4 + S-Adenosyl-homocysteine + 2 H+ in the cytosol. S-Adenosyl-L-methionine:precorrin-3B C17-methyltransferase (EC 2.1.1.131), encoded by fus:HMPREF0409_00670.
- Cobalt-precorrin 3 + S-Adenosyl-L-methionine ⇌ Cobalt-precorrin 4 + S-Adenosyl-homocysteine + H+ in the cytosol. precorrin-3B C17-methyltransferase (EC 2.1.1.131), encoded by fus:HMPREF0409_00670.
- tRNA-Glu + ATP + L-Glutamate ⇌ L-Glutamyl-tRNA-Glu + PPi + AMP + H+ in the cytosol. Glutamate--Trna Ligase (EC 6.1.1.17, 6.1.1.24), encoded by mal:MAGa6410.
- Co2+ + Sirohydrochlorin ⇌ Cobalt-precorrin 2 + 2 H+ in the cytosol. Anaerobic Cobalt Chelatase (EC 4.99.1.3), encoded by kal:KALB_1452.